Pantothenate and CoA biosynthesis in Slackia heliotrinireducens DSM 20476
Subsystem of . (ModelSEED/MicrobiomeNotebooks), a genome-scale metabolic model of Slackia heliotrinireducens DSM 20476. It holds 14 reactions and 8 genes.
The model file names no subsystems; reactions are grouped by the subsystem or pathway that their identifiers have in BiGG, VMH, KEGG or MetaCyc, so a group may be only a fragment of its pathway.

- CoA + apo-ACP <-> Adenosine 3-5-bisphosphate + ACP in the cytosol. CoA:apo-[acyl-carrier-protein] pantetheinephosphotransferase (EC 2.7.8.-, 2.7.8.7), encoded by LHPBBO_12755.
- ATP + N-Pantothenoylcysteine -> ADP + H+ + (R)-4'-Phosphopantothenoyl-L-cysteine in the cytosol. ATP:pantothenate 4'-phosphotransferase (EC 2.7.1.33), encoded by LHPBBO_00300.
- H+ + (R)-4'-Phosphopantothenoyl-L-cysteine -> CO2 + Phosphopantetheine in the cytosol. N-[(R)-4'-Phosphopantothenoyl]-L-cysteine carboxy-lyase (EC 4.1.1.36), encoded by LHPBBO_00295 or LHPBBO_05250.
- ATP + Phosphopantetheine -> PPi + Dephospho-CoA in the cytosol. ATP:pantetheine-4'-phosphate adenylyltransferase (EC 2.7.7.3), encoded by LHPBBO_06850.
- ATP + Dephospho-CoA -> ADP + CoA + H+ in the cytosol. ATP:dephospho-CoA 3'-phosphotransferase (EC 2.7.1.24), encoded by LHPBBO_01925.
- NADP + Pantoate <-> NADPH + H+ + 2-Dehydropantoate in the cytosol. (R)-Pantoate:NADP+ 2-oxidoreductase (EC 1.1.1.169), encoded by LHPBBO_03875.
- H2O + 3-Methyl-2-oxobutanoate + 5-10-Methylenetetrahydrofolate <-> Tetrahydrofolate + 2-Dehydropantoate in the cytosol. 5,10-Methylenetetrahydrofolate:3-methyl-2-oxobutanoate hydroxymethyltransferase (EC 2.1.2.11), encoded by LHPBBO_13620.
- ATP + Pantetheine -> ADP + H+ + Phosphopantetheine in the cytosol. ATP:pantothenate 4'-phosphotransferase (EC 2.7.1.33, 2.7.1.34), encoded by LHPBBO_00300.
- beta-Alanine + Pantoate -> H2O + PAN in the cytosol. Pantothenate amidohydrolase (EC 3.5.1.22), no gene assigned.
- ATP + PAN -> ADP + H+ + 4-phosphopantothenate in the cytosol. ATP:pantothenate 4'-phosphotransferase (EC 2.7.1.33), encoded by LHPBBO_00300.
- CTP + L-Cysteine + 4-phosphopantothenate -> PPi + CMP + 2 H+ + (R)-4'-Phosphopantothenoyl-L-cysteine in the cytosol. (R)-4'-Phosphopantothenate:L-cysteine ligase (EC 6.3.2.5), encoded by LHPBBO_00295.
- ATP + L-Cysteine + 4-phosphopantothenate -> PPi + AMP + 2 H+ + (R)-4'-Phosphopantothenoyl-L-cysteine in the cytosol. (R)-4'-Phosphopantothenate:L-cysteine ligase (EC 6.3.2.5, 6.3.2.51), encoded by LHPBBO_00295.
- NADPH + H+ + ALCTT -> NADP + 2,3-Dihydroxy-isovalerate in the cytosol. 2,3-Dihydroxy-3-methylbutanoate:NADP+ oxidoreductase (isomerizing) (EC 1.1.1.86), no gene assigned.
- 2,3-Dihydroxy-isovalerate -> H2O + 3-Methyl-2-oxobutanoate in the cytosol. 2,3-Dihydroxy-3-methylbutanoate hydro-lyase (EC 4.2.1.9), no gene assigned.

Genes: LHPBBO_00295, LHPBBO_01925, LHPBBO_06850, LHPBBO_12755, LHPBBO_00300, LHPBBO_03875, LHPBBO_13620, LHPBBO_05250